One subsystem of KBase model GCF_000953475.1, a genome-scale metabolic model of Methylacidiphilum fumariolicum SolV: 10 reactions and 8 genes.
The model file names no subsystems; reactions are grouped by the subsystem or pathway that their identifiers have in BiGG, VMH, KEGG or MetaCyc, so a group may be only a fragment of its pathway.

1. (S)-malate:NAD+ oxidoreductase, EC 1.1.1.299, 1.1.1.37
   NAD + L-Malate ⇌ NADH + Oxaloacetate + H+  (cytosol)
   Genes: MFUMSOLV_RS05455
   KEGG R00342

2. Succinate:CoA ligase (ADP-forming), EC 6.2.1.5
   ATP + CoA + Succinate ⇌ ADP + Phosphate + Succinyl-CoA  (cytosol)
   Genes: MFUMSOLV_RS07220 and MFUMSOLV_RS07225
   KEGG R00405

3. succinyl-CoA:enzyme N6-(dihydrolipoyl)lysine S-succinyltransferase, EC 2.3.1.61
   Succinyl-CoA + Dihydrolipoamide ⇌ CoA + S-Succinyldihydrolipoamide  (cytosol)
   Genes: MFUMSOLV_RS01110
   KEGG R02570

4. 3-Carboxy-1-hydroxypropyl-ThPP:lipoamde, EC 1.2.4.2
   Lipoamide + 3-Carboxy-1-hydroxypropyl-ThPP ⇌ TPP + S-Succinyldihydrolipoamide  (cytosol)
   Genes: MFUMSOLV_RS01115
   KEGG R03316

5. 2-Oxoglutarate:Thiamin diphosphate 2-oxidoreductase(decarboxylating, EC 1.2.4.2
   2-Oxoglutarate + TPP + H+ → CO2 + 3-Carboxy-1-hydroxypropyl-ThPP  (cytosol)
   Genes: MFUMSOLV_RS01115
   KEGG R00621

6. (S)-malate hydro-lyase (fumarate-forming), EC 4.2.1.2
   L-Malate ⇌ H2O + Fumarate  (cytosol)
   Genes: MFUMSOLV_RS08320
   KEGG R01082

7. Isocitrate:NADP+ oxidoreductase (decarboxylating), EC 1.1.1.42
   NADP + Isocitrate ⇌ NADPH + H+ + Oxalosuccinate  (cytosol)
   Genes: MFUMSOLV_RS07760
   KEGG R01899

8. oxalosuccinate carboxy-lyase (2-oxoglutarate-forming), EC 1.1.1.42, 4.1.1.-
   H+ + Oxalosuccinate → CO2 + 2-Oxoglutarate  (cytosol)
   Genes: MFUMSOLV_RS07760
   KEGG R00268

9. isocitrate hydro-lyase (cis-aconitate-forming), EC 4.2.1.3
   Isocitrate ⇌ H2O + cis-Aconitate  (cytosol)
   Genes: MFUMSOLV_RS07315
   KEGG R01900

10. citrate hydro-lyase (cis-aconitate-forming), EC 4.2.1.3, 4.2.1.4
   Citrate ⇌ H2O + cis-Aconitate  (cytosol)
   Genes: MFUMSOLV_RS07315
   KEGG R01325

Genes: MFUMSOLV_RS07760, MFUMSOLV_RS01115, MFUMSOLV_RS01110, MFUMSOLV_RS05455, MFUMSOLV_RS07220, MFUMSOLV_RS07225, MFUMSOLV_RS08320, MFUMSOLV_RS07315

Subsystem: Citrate cycle (TCA cycle)